Valine, leucine, and isoleucine metabolism in Bacillus mycoides BtB2 4
Subsystem of AGORA2 Bacillus mycoides BtB2 4, a genome-scale metabolic model of Bacillus mycoides BtB2 4, version 2.01. It holds 43 reactions and 46 genes.

reaction | equation | compartment | EC | gene rule | PMID
(S)-2-methylbutanoyl-CoA:enzyme N6-(dihydrolipoyl)lysine S-(2-methylbutanoyl)transferase | 2-methylbutanoyl-CoA(4-) + dihydrolipoamide ⇌ S-(2-Methylbutanoyl)-dihydrolipoamide + Coenzyme A | cytosol | 2.3.1.168 | Bacillus_mycoides_BtB2_4__.RAST.CDS.4101 | -
3-methylbutanoyl-CoA:enzyme N6-(dihydrolipoyl)lysine | dihydrolipoamide + Isovaleryl-CoA ⇌ S-(2-Methylbutanoyl)-dihydrolipoamide + Coenzyme A | cytosol | 2.3.1.168 | Bacillus_mycoides_BtB2_4__.RAST.CDS.4101 | -
LPAMMBT2 | 2-Methyl-1-hydroxybutyl-TPP + lipoamide ⇌ S-(2-Methylbutanoyl)-dihydrolipoamide + Thiamine diphosphate | cytosol | 1.2.4.4 | Bacillus_mycoides_BtB2_4__.RAST.CDS.4102 and Bacillus_mycoides_BtB2_4__.RAST.CDS.4103 | -
Branched-chain alpha-keto acid dehydrogenase, E1 component, beta subunit (EC 1.2.4.4) | 3-methyl-2-oxobutanoate + proton + Thiamine diphosphate → 2-Methyl-1-hydroxypropyl-TPP + Carbon dioxide | cytosol | 1.2.4.4 | Bacillus_mycoides_BtB2_4__.RAST.CDS.4102 and Bacillus_mycoides_BtB2_4__.RAST.CDS.4103 | -
LPAMMPT | 2-Methyl-1-hydroxypropyl-TPP + lipoamide ⇌ S-(2-Methylpropanoyl)-dihydrolipoamide + Thiamine diphosphate | cytosol | 1.2.4.4 | Bacillus_mycoides_BtB2_4__.RAST.CDS.4103 and Bacillus_mycoides_BtB2_4__.RAST.CDS.4102 | -
2-methylpropanoyl-coa[c]:enzyme N6-(dihydrolipoyl)lysine | dihydrolipoamide + isobutyryl-CoA(4-) ⇌ S-(2-Methylpropanoyl)-dihydrolipoamide + Coenzyme A | cytosol | 2.3.1.168 | Bacillus_mycoides_BtB2_4__.RAST.CDS.4101 | -
3 methyl 2 oxopentanoate decarboxylase | 3-methyl-2-oxopentanoate + proton + Thiamine diphosphate → 2-Methyl-1-hydroxybutyl-TPP + Carbon dioxide | cytosol | 1.2.4.4 | Bacillus_mycoides_BtB2_4__.RAST.CDS.4102 and Bacillus_mycoides_BtB2_4__.RAST.CDS.4103 | -
4-methyl-2-oxopentanoate decarboxylase | 4-methyl-2-oxopentanoate + proton + Thiamine diphosphate → 3-Methyl-1-hydroxybutyl-TPP + Carbon dioxide | cytosol | 1.2.4.4 | Bacillus_mycoides_BtB2_4__.RAST.CDS.4103 and Bacillus_mycoides_BtB2_4__.RAST.CDS.4102 | -
LPAMMBT | 3-Methyl-1-hydroxybutyl-TPP + lipoamide ⇌ S-(3-Methylbutanoyl)-dihydrolipoamide + Thiamine diphosphate | cytosol | 1.2.4.4 | Bacillus_mycoides_BtB2_4__.RAST.CDS.4102 and Bacillus_mycoides_BtB2_4__.RAST.CDS.4103 | -
(S)-2-Aceto-2-hydroxybutanoate pyruvate-lyase (carboxylating) | 2-Oxobutanoate + Hydroxy ethyl Thiamin diphosphate ⇌ (S)-2-Aceto-2-hydroxybutanoate + Thiamine diphosphate | cytosol | 2.2.1.6 | 1053197.3.1266_6.peg or 1053197.3.1267_7.peg or 1053197.3.1675_6.peg or 1053197.3.1676_8.peg | -
(S)-2-Aceto-2-hydroxybutanoate isomerase | (S)-2-Aceto-2-hydroxybutanoate ⇌ (R)-3-Hydroxy-3-methyl-2-oxopentanoate | cytosol | 1.1.1.86, 5.4.99.3 | Bacillus_mycoides_BtB2_4__.RAST.CDS.1692 or Bacillus_mycoides_BtB2_4__.RAST.CDS.1283 | -
(R)-2,3-Dihydroxy-3-methylpentanoate:NADP+ oxidoreductase | (R)-2,3-Dihydroxy-3-methylpentanoate + Nicotinamide adenine dinucleotide phosphate ⇌ (R)-3-Hydroxy-3-methyl-2-oxopentanoate + proton + Nicotinamide adenine dinucleotide phosphate - reduced | cytosol | 1.1.1.86 | Bacillus_mycoides_BtB2_4__.RAST.CDS.1283 or Bacillus_mycoides_BtB2_4__.RAST.CDS.1692 | -
ketol-acid reductoisomerase (2-Acetolactate) | (S)-2-Aceto-2-hydroxybutanoate + proton + Nicotinamide adenine dinucleotide phosphate - reduced ⇌ (R)-2,3-Dihydroxy-3-methylpentanoate + Nicotinamide adenine dinucleotide phosphate | cytosol | 1.1.1.86 | 1053197.3.1268.peg or 1053197.3.1677.peg | -
Dihydroxy-acid dehydratase (2,3-dihydroxy-3-methylpentanoate) | (R)-2,3-Dihydroxy-3-methylpentanoate → 3-methyl-2-oxopentanoate + Water | cytosol | 4.2.1.9 | 1053197.3.1678.peg | -
Isoleucine Transaminase | 2-Oxoglutarate + L-isoleucine ⇌ 3-methyl-2-oxopentanoate + L-glutamate | cytosol | 2.6.1.42 | 1053197.3.1265_18.peg or 1053197.3.1674_18.peg | -
Leucine Transaminase | 2-Oxoglutarate + L-leucine ⇌ 4-methyl-2-oxopentanoate + L-glutamate | cytosol | 2.6.1.42, 2.6.1.6, 2.6.1.67 | 1053197.3.1265_18.peg or 1053197.3.1674_18.peg | -
Valine Transaminase | 2-Oxoglutarate + L-valine ⇌ 3-methyl-2-oxobutanoate + L-glutamate | cytosol | 2.6.1.42, 2.6.1.6 | 1053197.3.1265_18.peg or 1053197.3.1674_18.peg | -
3-methyl-2-oxobutanoate synthase | 3-Carboxy-3-hydroxy-4-methylpentanoate + Coenzyme A + proton ⇌ 3-methyl-2-oxobutanoate + Acetyl-CoA + Water | cytosol | 2.3.3.13, 4.1.3.12 | 1053197.3.1269.peg or 1053197.3.3098.peg | -
Valine dehydrogenase (NAD+) | Water + Nicotinamide adenine dinucleotide + L-valine ⇌ 3-methyl-2-oxobutanoate + proton + Nicotinamide adenine dinucleotide - reduced + Ammonium | cytosol | 1.4.1.23 | 1053197.3.4053.peg | -
pyruvatethiamin diphosphate acetaldehydetransferase | proton + Pyruvate + Thiamine diphosphate → Carbon dioxide + Hydroxy ethyl Thiamin diphosphate | cytosol | 2.2.1.6 | Bacillus_mycoides_BtB2_4__.RAST.CDS.2477 or ((Bacillus_mycoides_BtB2_4__.RAST.CDS.1691 or Bacillus_mycoides_BtB2_4__.RAST.CDS.1282) and (Bacillus_mycoides_BtB2_4__.RAST.CDS.1690 or Bacillus_mycoides_BtB2_4__.RAST.CDS.1281)) or Bacillus_mycoides_BtB2_4__.RAST.CDS.717 or (Bacillus_mycoides_BtB2_4__.RAST.CDS.3906 and Bacillus_mycoides_BtB2_4__.RAST.CDS.3905) | -
2-Acetolactate pyruvate-lyase (carboxylating) | (S)-2-Acetolactate + Thiamine diphosphate ⇌ Hydroxy ethyl Thiamin diphosphate + Pyruvate | cytosol | 2.2.1.6 | 1053197.3.1266_6.peg or 1053197.3.1267_7.peg or 1053197.3.1675_6.peg or 1053197.3.1676_8.peg | -
Lipoamide synthase | S-Acetyldihydrolipoamide + Thiamine diphosphate → Hydroxy ethyl Thiamin diphosphate + lipoamide | cytosol | 1.2.4.1 | Bacillus_mycoides_BtB2_4__.RAST.CDS.3906 and Bacillus_mycoides_BtB2_4__.RAST.CDS.3905 | -
3-hydroxyisobutyryl-CoA hydrolase | (S)-3-Hydroxyisobutyryl-CoA + Water → 3-hydroxy-2-methylpropanoate + Coenzyme A + proton | cytosol | 3.1.2.4 | Bacillus_mycoides_BtB2_4__.RAST.CDS.2163 | -
3 hydroxyisobutyrate dehydrogenase | 3-hydroxy-2-methylpropanoate + Nicotinamide adenine dinucleotide → 2-methyl-3-oxopropanoate + proton + Nicotinamide adenine dinucleotide - reduced | cytosol | 1.1.1.31 | Bacillus_mycoides_BtB2_4__.RAST.CDS.2160 or Bacillus_mycoides_BtB2_4__.RAST.CDS.4943 | -
methylmalonate-semialdehyde dehydrogenase | 2-methyl-3-oxopropanoate + Coenzyme A + Nicotinamide adenine dinucleotide → Carbon dioxide + Nicotinamide adenine dinucleotide - reduced + Propanoyl-CoA | cytosol | 1.2.1.27 | Bacillus_mycoides_BtB2_4__.RAST.CDS.3324 or Bacillus_mycoides_BtB2_4__.RAST.CDS.2161 | -
(S)-2-methylbutanoyl-CoA:oxygen 2,3-oxidoreductase | 2 2-methylbutanoyl-CoA(4-) + O2 → 2 2-methylcrotonoyl-CoA(4-) + 2 Water | cytosol | 1.3.8.1 | Bacillus_mycoides_BtB2_4__.RAST.CDS.2927 or Bacillus_mycoides_BtB2_4__.RAST.CDS.5279 or Bacillus_mycoides_BtB2_4__.RAST.CDS.5278 or Bacillus_mycoides_BtB2_4__.RAST.CDS.2159 or Bacillus_mycoides_BtB2_4__.RAST.CDS.4941 | -
3-Methylbutanoyl-CoA:(acceptor) 2,3-oxidoreductase | Flavin adenine dinucleotide oxidized + Isovaleryl-CoA ⇌ 3-methylbut-2-enoyl-CoA(4-) + Flavin adenine dinucleotide reduced | cytosol | 1.3.8.4 | Bacillus_mycoides_BtB2_4__.RAST.CDS.2383 | -
Methylcrotonyl-CoA carboxylase | 3-methylbut-2-enoyl-CoA(4-) + ATP + Bicarbonate ⇌ trans-3-methylglutaconyl-CoA(5-) + ADP + proton + hydrogenphosphate | cytosol | 6.4.1.4 | Bacillus_mycoides_BtB2_4__.RAST.CDS.2384 and Bacillus_mycoides_BtB2_4__.RAST.CDS.2388 | -
(S)-3-Hydroxy-3-methylglutaryl-CoA hydro-lyase | Hydroxymethylglutaryl-CoA ⇌ trans-3-methylglutaconyl-CoA(5-) + Water | cytosol | 4.2.1.18 | Bacillus_mycoides_BtB2_4__.RAST.CDS.2387 | -
acyl-CoA dehydrogenase (Isobutiryl-CoA) | 2 isobutyryl-CoA(4-) + O2 → 2 2-Methylprop-2-enoyl-CoA + 2 Water | cytosol | 1.3.8.1 | Bacillus_mycoides_BtB2_4__.RAST.CDS.2159 or Bacillus_mycoides_BtB2_4__.RAST.CDS.4941 or Bacillus_mycoides_BtB2_4__.RAST.CDS.2927 or Bacillus_mycoides_BtB2_4__.RAST.CDS.5278 or Bacillus_mycoides_BtB2_4__.RAST.CDS.5279 | -
dihydroxy-acid dehydratase (2,3-dihydroxy-3-methylbutanoate) | (R)-2,3-Dihydroxy-3-methylbutanoate → 3-methyl-2-oxobutanoate + Water | cytosol | 4.2.1.9 | 1053197.3.1678.peg | -
(2R,3S)-3-methylmalate:NAD+ oxidoreductase | D-erythro-3-Methylmalate + Nicotinamide adenine dinucleotide → 2-Oxobutanoate + Carbon dioxide + Nicotinamide adenine dinucleotide - reduced | cytosol | - | 1053197.3.1270.peg | -
3-isopropylmalate dehydrogenase (EC 1.1.1.85) | 3-Carboxy-2-hydroxy-4-methylpentanoate + Nicotinamide adenine dinucleotide ⇌ 3-Carboxy-4-methyl-2-oxopentanoate + proton + Nicotinamide adenine dinucleotide - reduced | cytosol | 1.1.1.85 | 1053197.3.1270.peg | -
2-Oxo-4-methyl-3-carboxypentanoate decarboxylation | 3-Carboxy-4-methyl-2-oxopentanoate + proton → 4-methyl-2-oxopentanoate + Carbon dioxide | cytosol | 1.1.1.85 | - | -
3-isopropylmalate dehydratase | 3-Carboxy-2-hydroxy-4-methylpentanoate ⇌ 2-Isopropylmaleate + Water | cytosol | 4.2.1.33 | 1053197.3.1271_15.peg or 1053197.3.1272_16.peg | -
2-isopropylmalate hydratase | 2-Isopropylmaleate + Water ⇌ 3-Carboxy-3-hydroxy-4-methylpentanoate | cytosol | 4.2.1.33 | 1053197.3.1271_15.peg or 1053197.3.1272_16.peg | -
ketol-acid reductoisomerase (2,3-dihydroxy-3-methylbutanoate) | (R)-2,3-Dihydroxy-3-methylbutanoate + Nicotinamide adenine dinucleotide phosphate ⇌ (S)-2-Acetolactate + proton + Nicotinamide adenine dinucleotide phosphate - reduced | cytosol | 1.1.1.86 | 1053197.3.1268.peg or 1053197.3.1677.peg | -
(S)-2-Acetolactate isomerase | (S)-2-Acetolactate ⇌ 2-Oxo-3-hydroxyisovalerate | cytosol | 5.4.99.3, 1.1.1.86 | 1053197.3.1268.peg or 1053197.3.1677.peg | -
ketol-acid reductoisomerase (2,3-dihydroxy-3-methylbutanoate) | (R)-2,3-Dihydroxy-3-methylbutanoate + Nicotinamide adenine dinucleotide phosphate ⇌ 2-Oxo-3-hydroxyisovalerate + proton + Nicotinamide adenine dinucleotide phosphate - reduced | cytosol | 1.1.1.86 | 1053197.3.1268.peg or 1053197.3.1677.peg | -
L-leucine:NAD+ oxidoreductase(deaminating) irreversible | Water + L-leucine + Nicotinamide adenine dinucleotide → 4-methyl-2-oxopentanoate + proton + Nicotinamide adenine dinucleotide - reduced + Ammonium | cytosol | - | 1053197.3.4053.peg | -
ile-L[c]:nad[c]+ oxidoreductase(deaminating) irreversible | Water + L-isoleucine + Nicotinamide adenine dinucleotide → 3-methyl-2-oxopentanoate + proton + Nicotinamide adenine dinucleotide - reduced + Ammonium | cytosol | - | 1053197.3.4053.peg | -
2-Methylacetyl-CoA thiolase | 2-methylacetoacetyl-CoA(4-) + Coenzyme A → Acetyl-CoA + Propanoyl-CoA | cytosol | 2.3.1.16 | Bacillus_mycoides_BtB2_4__.RAST.CDS.5281 or (Bacillus_mycoides_BtB2_4__.RAST.CDS.3465 or Bacillus_mycoides_BtB2_4__.RAST.CDS.4942 or Bacillus_mycoides_BtB2_4__.RAST.CDS.3961) | -
methylmalonate-semialdehyde dehydrogenase (malonic semialdehyde) | Coenzyme A + 3-oxopropanoate + Nicotinamide adenine dinucleotide → Acetyl-CoA + Carbon dioxide + Nicotinamide adenine dinucleotide - reduced | cytosol | 1.2.1.27 | Bacillus_mycoides_BtB2_4__.RAST.CDS.3324 or Bacillus_mycoides_BtB2_4__.RAST.CDS.2161 | -